# Cardiolipin Biosynthesis CL(10:0/12:0(3-OH)/10:0/12:0(3-OH)) (SMP0669068)

Organism: Escherichia coli (strain K12)
Category: Metabolite Pathway / Metabolic
Propagated by homology from SMP0641362

## Summary
Phospholipids are membrane components in E. coli. The major phospholipids of E. coli are phosphatidylethanolamine, phosphatidylglycerol, and cardiolipin. All phospholipids contain sn-glycerol-3-phosphate esterified with fatty acids at the sn-1 and sn-2 positions. The reaction starts from a glycerone phosphate (dihydroxyacetone phosphate) produced in glycolysis. The glycerone phosphate is transformed into an sn-glycerol 3-phosphate (glycerol 3 phosphate) by NADPH-driven glycerol-3-phosphate dehydrogenase. sn-Glycerol 3-phosphate is transformed to a 1-acyl-sn-glycerol 3-phosphate (lysophosphatidic acid). This can be achieved by an sn-glycerol-3-phosphate acyltransferase that interacts either with a long-chain acyl-CoA or with an acyl-[acp]. The 1-acyl-sn-glycerol 3-phosphate is transformed into a 1,2-diacyl-sn-glycerol 3-phosphate (phosphatidic acid) through a 1-acylglycerol-3-phosphate O-acyltransferase. This compound is then converted into a CPD-diacylglycerol through a CTP phosphatidate cytididyltransferase. CPD-diacylglycerol can be transformed either into an L-1-phosphatidylserine or an L-1-phosphatidylglycerol-phosphate through a phosphatidylserine synthase or a phosphatidylglycerophosphate synthase, respectively. The L-1-phosphatidylserine transforms into L-1-phosphatidylethanolamine through a phosphatidylserine decarboxylase. On the other hand, L-1-phosphatidylglycerol-phosphate gets transformed into an L-1-phosphatidyl-glycerol through a phosphatidylglycerophosphatase. These 2 products combine to produce a cardiolipin and an ethanolamine. The L-1 phosphatidyl-glycerol can also interact with cardiolipin synthase resulting in a glycerol and a cardiolipin.

## References
PMID 8905232, PMID 9278503, PMID 16738553, PMID 2846510